One subsystem of Path2Models BMID000000141631, a genome-scale metabolic model of Rhizobium etli (strain CFN 42 / ATCC 51251): 27 reactions and 32 genes.
The model assigns no subsystems; reactions are grouped by the KEGG pathway of their KEGG reaction, so a group may be only a fragment of its pathway. Arrows are two-way because the pipeline did not curate directions.

reaction | equation | compartment | EC | gene rule | PMID
5,10-Methylenetetrahydrofolate:dUMP C-methyltransferase | (6R)-5,10-methylenetetrahydrofolate + dUMP ⇌ dTMP + dihydrofolate(2-) | intracellular | 2.1.1.45 | RHE_CH02799 or MetaCyc_GJJ0_2810_MONOMER | -
5,6,7,8-tetrahydrofolate:NAD+ oxidoreductase | H(+) + NADH(2-) + dihydrofolate(2-) ⇌ (6S)-5,6,7,8-tetrahydrofolate + NAD(+) | intracellular | 1.5.1.3 | RHE_CH02798 | -
dihydrofolate:NAD+ oxidoreductase | H(+) + NADH(2-) + folate ⇌ dihydrofolate(2-) + NAD(+) | intracellular | 1.5.1.3 | RHE_CH02798 | -
5,6,7,8-tetrahydrofolate:NADP+ oxidoreductase | H(+) + dihydrofolate(2-) + NADPH ⇌ NADP(+) + (6S)-5,6,7,8-tetrahydrofolate | intracellular | 1.5.1.3 | RHE_CH02798 or MetaCyc_GJJ0_2590_MONOMER or MetaCyc_GJJ0_2809_MONOMER | -
dihydrofolate:NADP+ oxidoreductase | H(+) + NADPH + folate ⇌ dihydrofolate(2-) + NADP(+) | intracellular | 1.5.1.3 | RHE_CH02798 | -
5-methyltetrahydrofolate:NADP+ oxidoreductase | H(+) + (6R)-5,10-methylenetetrahydrofolate + NADPH ⇌ 5-methyltetrahydrofolate(2-) + NADP(+) | intracellular | 1.5.1.20, 1.7.99.5 | RHE_CH02871 | -
5-Methyltetrahydrofolate:L-homocysteine S-methyltransferase | L-methionine zwitterion + (6S)-5,6,7,8-tetrahydrofolate ⇌ homocysteine zwitterion + 5-methyltetrahydrofolate(2-) | intracellular | 2.1.1.13, 2.1.1.14 | RHE_CH02901 or RHE_PC00163 or MetaCyc_GJJ0_2914_MONOMER | -
5-methyltetrahydrofolate:NAD+ oxidoreductase | H(+) + NADH(2-) + (6R)-5,10-methylenetetrahydrofolate ⇌ 5-methyltetrahydrofolate(2-) + NAD(+) | intracellular | 1.5.1.20 | RHE_CH02871 or MetaCyc_GJJ0_2884_MONOMER | -
5-methyltetrahydrofolate:ferredoxin oxidoreductase | 2 H(+) + 2 reduced ferredoxin + (6R)-5,10-methylenetetrahydrofolate ⇌ 2 oxidized ferredoxin + 5-methyltetrahydrofolate(2-) | intracellular | 1.5.7.1 | RHE_CH02871 or MetaCyc_GJJ0_2884_MONOMER | -
Trimethylsulfonium:tetrahydrofolate N-methyltransferase | H(+) + 5-methyltetrahydrofolate(2-) + dimethyl sulfide ⇌ trimethylsulfonium + (6S)-5,6,7,8-tetrahydrofolate | intracellular | 2.1.1.19 | - | -
10-Formyltetrahydrofolate:5'-phosphoribosylglycinamide formyltransferase | H(+) + N(2)-formyl-N(1)-(5-phospho-D-ribosyl)glycinamide(2-) + (6S)-5,6,7,8-tetrahydrofolate ⇌ 10-formyltetrahydrofolate(2-) + N(1)-(5-phospho-D-ribosyl)glycinamide(1-) | intracellular | 2.1.2.2 | RHE_CH01487 or RHE_CH03078 or RHE_CH04107 or MetaCyc_GJJ0_1496_MONOMER | -
10-Formyltetrahydrofolate:5'-phosphoribosyl-5-amino-4-imidazolecarboxamide formyltransferase | 10-formyltetrahydrofolate(2-) + 5-amino-1-(5-phospho-D-ribosyl)imidazole-4-carboxamide(2-) ⇌ 5-formamido-1-(5-phospho-D-ribosyl)imidazole-4-carboxamide(2-) + (6S)-5,6,7,8-tetrahydrofolate | intracellular | 2.1.2.3 | RHE_CH04107 or RHE_CH01487 or RHE_CH03078 or MetaCyc_GJJ0_4125_MONOMER | -
5,10-Methylenetetrahydrofolate:glycine hydroxymethyltransferase | (6R)-5,10-methylenetetrahydrofolate + H2O + glycine ⇌ L-serine + (6S)-5,6,7,8-tetrahydrofolate | intracellular | 2.1.2.1 | RHE_CH01508 or RHE_CH02241 or RHE_PE00406 or RHE_PE00415 or MetaCyc_GJJ0_1517_MONOMER | -
S-aminomethyldihydrolipoylprotein:(6S)-tetrahydrofolate aminomethyltransferase (ammonia-forming) | NH4(+) + dihydrolipoylprotein + (6R)-5,10-methylenetetrahydrofolate ⇌ (6S)-5,6,7,8-tetrahydrofolate + S(8)-aminomethyldihydrolipoylprotein | intracellular | 2.1.2.10 | RHE_CH02241 or RHE_PE00406 or RHE_PE00415 or RHE_CH01508 | -
10-Formyltetrahydrofolate amidohydrolase | H2O + 10-formyltetrahydrofolate(2-) ⇌ H(+) + formate + (6S)-5,6,7,8-tetrahydrofolate | intracellular | 3.5.1.10 | RHE_CH00225 or RHE_PE00417 or MetaCyc_GJJ0_5134_MONOMER or MetaCyc_GJJ0_226_MONOMER | -
Formate:tetrahydrofolate ligase (ADP-forming) | ATP + formate + (6S)-5,6,7,8-tetrahydrofolate ⇌ 10-formyltetrahydrofolate(2-) + ADP + phosphate | intracellular | 3.5.4.9, 6.3.4.3 | RHE_CH03078 or RHE_CH01487 or RHE_CH04107 or MetaCyc_GJJ0_3092_MONOMER | -
5,10-Methenyltetrahydrofolate 5-hydrolase (decyclizing) | H2O + (6R)-5,10-methenyltetrahydrofolate ⇌ H(+) + 10-formyltetrahydrofolate(2-) | intracellular | 3.5.4.9, 6.3.4.3 | RHE_CH00694 or RHE_PE00416 or MetaCyc_GJJ0_5133_MONOMER or MetaCyc_GJJ0_700_MONOMER | -
10-Formyltetrahydrofolate:L-methionyl-tRNA N-formyltransferase | (6S)-5,6,7,8-tetrahydrofolate + N-formylmethionyl-tRNA(fMet) ⇌ 10-formyltetrahydrofolate(2-) + Met-tRNA(Met) | intracellular | 2.1.2.9 | RHE_CH00414 | -
R04326 | H2O + N(1)-(5-phospho-D-ribosyl)glycinamide(1-) + (6R)-5,10-methenyltetrahydrofolate ⇌ 2 H(+) + N(2)-formyl-N(1)-(5-phospho-D-ribosyl)glycinamide(2-) + (6S)-5,6,7,8-tetrahydrofolate | intracellular | 2.1.2.2 | RHE_CH01487 | -
5,6,7,8-tetrahydrofolate:NAD+ oxidoreductase | 2 H(+) + 2 NADH(2-) + folate ⇌ (6S)-5,6,7,8-tetrahydrofolate + 2 NAD(+) | intracellular | 1.5.1.3 | RHE_CH02798 | -
5,10-methylenetetrahydrofolate:NAD+ oxidoreductase | (6R)-5,10-methylenetetrahydrofolate + NAD(+) ⇌ NADH(2-) + (6R)-5,10-methenyltetrahydrofolate | intracellular | 1.5.1.15, 1.5.1.5 | RHE_CH00694 or RHE_PE00416 or MetaCyc_GJJ0_700_MONOMER | -
5,10-methylenetetrahydrofolate:NADP+ oxidoreductase | (6R)-5,10-methylenetetrahydrofolate + NADP(+) ⇌ (6R)-5,10-methenyltetrahydrofolate + NADPH | intracellular | 1.5.1.5 | RHE_CH00694 or RHE_PE00416 or MetaCyc_GJJ0_700_MONOMER | -
5-Formyltetrahydrofolate cyclo-ligase (ADP-forming) | H(+) + ATP + 5-Formyltetrahydrofolate ⇌ H(+) + (6R)-5,10-methenyltetrahydrofolate + ADP + phosphate | intracellular | 6.3.3.2 | RHE_CH03471 | -
S-Aminomethyldihydrolipoylprotein:(6S)-tetrahydrofolate aminomethyltransferase (ammonia-forming) | H2O + (6R)-5,10-methenyltetrahydrofolate ⇌ H(+) + 5-Formyltetrahydrofolate | intracellular | 2.1.2.10 | RHE_CH02241 or RHE_PE00406 or RHE_PE00415 | -
5,6,7,8-tetrahydrofolate:NADP+ oxidoreductase | 2 H(+) + 2 NADPH + folate ⇌ 2 NADP(+) + (6S)-5,6,7,8-tetrahydrofolate | intracellular | 1.5.1.3 | RHE_CH02798 | -
5-Formiminotetrahydrofolate:L-glutamate N-formiminotransferase | L-glutamate + 5-formimidoyltetrahydrofolate(2-) ⇌ N-formimidoyl-L-glutamate(1-) + (6S)-5,6,7,8-tetrahydrofolate | intracellular | 2.1.2.5, 4.3.1.4 | RHE_PE00071 | -
5,10-Methylenetetrahydrofolate:D-alanine 2-hydroxymethyltransferase | D-alanine zwitterion + (6R)-5,10-methylenetetrahydrofolate + H2O ⇌ 2-methylserine zwitterion + (6S)-5,6,7,8-tetrahydrofolate | intracellular | 2.1.2.7 | RHE_CH01508 or RHE_CH02241 or RHE_PE00406 or RHE_PE00415 | -

Subsystem: One carbon pool by folate